Terpenoid backbone biosynthesis in an organism or community that the file does not name
Subsystem of 1496.2547.PATRIC.KEGGprot.bhi (csbl/cdifficile_diet_interactions), a genome-scale metabolic model of an organism or community that the file does not name. It holds 12 reactions and 14 genes.
The model file names no subsystems; reactions are grouped by the subsystem or pathway that their identifiers have in BiGG, VMH, KEGG or MetaCyc, so a group may be only a fragment of its pathway.
The model names genes by KEGG entries, such as cdc:CD196_1992. These are probably homologs, not this organism's own genes.

1. (E)-4-hydroxy-3-methylbut-2-en-1-yl-diphosphate:oxidized ferredoxin (rxn32619_c), EC 1.17.7.1
   2-C-methyl-D-erythritol2-4-cyclodiphosphate + 2 H+ + 2 Reducedferredoxin <-> H2O + 1-Hydroxy-2-methyl-2-butenyl 4-diphosphate + 2 Oxidizedferredoxin  (cytosol)
   Genes: cdc:CD196_1992

2. (E)-4-hydroxy-3-methylbut-2-en-1-yl diphosphate reductase (rxn26481_c), EC 1.17.1.2
   1-Hydroxy-2-methyl-2-butenyl 4-diphosphate + NADH + H+ -> DMAPP + H2O + NAD  (cytosol)
   Genes: sth:STH1670 or cdc:CD196_1738 or tfr:BR63_04245

3. Isopentenylpyrophosphate Isomerase (rxn19936_c), EC 5.3.3.2
   Isopentenyldiphosphate <-> DMAPP  (cytosol)
   Genes: mcol:MCOLE_v1c04920

4. (2E,6E)-farnesyl diphosphate synthetase (rxn38135_c), EC 2.5.1.1
   Isopentenyldiphosphate + DMAPP -> PPi + H+ + Geranyldiphosphate  (cytosol)
   Genes: cdf:CD630_12050

5. (2E,6E)-farnesyl diphosphate synthase (rxn38104_c), EC 2.5.1.10
   Geranyldiphosphate + Isopentenyldiphosphate -> PPi + H+ + Farnesyldiphosphate  (cytosol)
   Genes: cdf:CD630_12050

6. Heppp Synthase (rxn29019_c), EC 2.5.1.30
   Farnesyldiphosphate + 4 Isopentenyldiphosphate -> all-trans-Heptaprenyl diphosphate + 4 PPi + 4 H+  (cytosol)
   Genes: cdf:CD630_32720 or sth:STH903

7. Trans,Trans-Farnesyl-Diphosphate:Isopentenyl-Diphosphate Farnesyltranstransferase (rxn38099_c), EC 2.5.1.29
   Isopentenyldiphosphate + Farnesyldiphosphate -> Geranylgeranyl diphosphate + PPi + H+  (cytosol)
   Genes: cdf:CD630_12050

8. (E)-4-hydroxy-3-methylbut-2-en-1-yl diphosphate reductase (rxn19956_c), EC 1.17.1.2
   NADPH + H+ + 1-Hydroxy-2-methyl-2-butenyl 4-diphosphate -> Isopentenyldiphosphate + H2O + NADP  (cytosol)
   Genes: sth:STH1670 or cdc:CD196_1738 or tfr:BR63_04245

9. Di-Trans,Poly-Cis-Decaprenyl-Diphosphate:Isopentenyl-Diphosphate (rxn32376_c), EC 2.5.1.31
   trans,trans,cis-Geranylgeranyl diphosphate + 7 Isopentenyldiphosphate -> Bactoprenyl diphosphate + 7 PPi + 7 H+  (cytosol)
   Genes: cdf:CD630_21360 or cdf:CD630_27620

10. 1-Deoxy-D-xylulose-5-phosphate isomeroreductase (rxn19646_c), EC 1.1.1.267
   2-C-methyl-D-erythritol4-phosphate + NADP <-> 1-deoxy-D-xylulose5-phosphate + NADPH + H+  (cytosol)
   Genes: psim:KR76_10670 or cdc:CD196_1994

11. Cdp-Me Kinase (rxn27525_c), EC 2.7.1.148
   4--cytidine5-diphospho-2-C-methyl-D-erythritol + ATP <-> 2-phospho-4--cytidine5-diphospho-2-C-methyl-D-erythritol + ADP + H+  (cytosol)
   Genes: cdf:CD630_35660

12. 2-C-methyl-D-erythritol 2,4-cyclodiphosphate synthase (rxn28646_c), EC 4.6.1.12
   CMP + 2-C-methyl-D-erythritol2-4-cyclodiphosphate -> 2-phospho-4--cytidine5-diphospho-2-C-methyl-D-erythritol  (cytosol)
   Genes: cdc:CD196_0049

Genes: sth:STH1670, cdc:CD196_1738, tfr:BR63_04245, cdf:CD630_32720, sth:STH903, cdf:CD630_21360, cdf:CD630_27620, mcol:MCOLE_v1c04920, cdc:CD196_1992, psim:KR76_10670, cdc:CD196_1994, cdf:CD630_35660, cdf:CD630_12050, cdc:CD196_0049